One subsystem of compared_prob_original (marichards/methanococcus), a genome-scale metabolic model of an organism or community that the file does not name: 10 reactions and 5 genes.
The model file names no subsystems; reactions are grouped by the subsystem or pathway that their identifiers have in BiGG, VMH, KEGG or MetaCyc, so a group may be only a fragment of its pathway.

1. Hexaprenyl-pyrophosphate-synthase, EC 2.5.1.83
   3 PPi + all-trans-Hexaprenyl_diphosphate → 3 Isopentenyldiphosphate + Farnesyldiphosphate  (cytosol)
   Genes: unknown gene

2. trans,trans-Farnesyl-diphosphate:isopentenyl-diphosphate, EC 2.5.1.29
   Isopentenyldiphosphate + Farnesyldiphosphate → PPi + Geranylgeranyl_diphosphate  (cytosol)
   Genes: fig|267377.1.peg.45

3. Geranyl-diphosphate:isopentenyl-diphosphate geranyltrans-transferase, EC 2.5.1.10
   Isopentenyldiphosphate + Geranyldiphosphate ⇌ PPi + Farnesyldiphosphate  (cytosol)
   Genes: fig|267377.1.peg.45 and unknown gene and fig|267377.1.peg.45 and fig|267377.1.peg.45

4. di-trans,poly-cis-Decaprenyl-diphosphate:isopentenyl-diphosphate, EC 2.5.1.31
   7 Isopentenyldiphosphate + trans_trans_cis-Geranylgeranyl_diphosphate → 7 PPi + Bactoprenyl_diphosphate  (cytosol)
   Genes: fig|267377.1.peg.1345

5. Isopentenyl-diphosphate delta3-delta2-isomerase, EC 5.3.3.2
   Isopentenyldiphosphate ⇌ DMAPP  (cytosol)
   Genes: fig|267377.1.peg.43

6. Dimethylallyl-diphosphate:isopentenyl-diphosphate, EC 2.5.1.1
   Isopentenyldiphosphate + DMAPP ⇌ PPi + Geranyldiphosphate  (cytosol)
   Genes: fig|267377.1.peg.45 and unknown gene and fig|267377.1.peg.45 and fig|267377.1.peg.45

7. (R)-Mevalonate:NADP+ oxidoreductase (CoA acylating), EC 1.1.1.34
   2 H + 2 NADPH + HMG-CoA → CoA + 2 NADP + Mevalonic_acid  (cytosol)
   Genes: fig|267377.1.peg.87

8. ATP:(R)-mevalonate 5-phosphotransferase, EC 2.7.1.36
   ATP + Mevalonic_acid ⇌ ADP + 5-phosphomevalonate  (cytosol)
   Genes: fig|267377.1.peg.1335

9. ATP:(R)-5-phosphomevalonate phosphotransferase, EC 2.7.4.2
   ATP + 5-phosphomevalonate → ADP + 5-diphosphomevalonate  (cytosol)
   Genes: fig|267377.1.peg.1335

10. ATP:(R)-5-diphosphomevalonate carboxy-lyase (dehydrating), EC 4.1.1.33
   ATP + 5-diphosphomevalonate → CO2 + Phosphate + ADP + Isopentenyldiphosphate  (cytosol)
   Genes: unknown gene

Subsystem: Terpenoid backbone biosynthesis